Degradation of aromatic compounds - Lysobacter antibioticus 76
KEGG pathway lab01220
Organism: Lysobacter antibioticus 76 (Prokaryotes > Bacteria > other Gammaproteobacteria > Lysobacter)
The steps and any description are KEGG's general ones. This genome's genes are matched to them by orthology.
Class: Pathway map

Microorganisms are known to be capable of degrading diverse chemical substances including man-made chemicals in the environment that are mostly aromatic compounds. This diagram illustrates combination patterns of reaction modules for biodegradation of aromatic compounds, consisting of three main types of ring dihydroxylation modules, followed by meta- or ortho-cleavage modules, together with an optional preprocessing module for converting methyl group to carboxyl group on the aromatic ring.

## Reactions
* 2-Hydroxymuconate semialdehyde => 2-Hydroxymuconate. 2-Hydroxymuconate semialdehyde + NAD+ + H2O <=> 2-Hydroxymuconate + NADH + H+ (R02762, EC 1.2.1.85). Catalysed by aminomuconate-semialdehyde/2-hydroxymuconate-6-semialdehyde dehydrogenase: aldH8A1 (LA76x_2548).
* 2-Hydroxymuconate <=> gamma-Oxalocrotonate (R03966, EC 5.3.2.6). Catalysed by 4-oxalocrotonate tautomerase: LA76x_0307.
* 2-Hydroxy-2,4-pentadienoate => 4-Hydroxy-2-oxopentanoate. 2-Hydroxy-2,4-pentadienoate + H2O <=> 4-Hydroxy-2-oxopentanoate (R02601, EC 4.2.1.80). Catalysed by 2-keto-4-pentenoate hydratase: LA76x_2653.
* 2-Hydroxy-5-methyl-cis,cis-muconic semialdehyde => 2-Hydroxy-5-methyl-cis,cis-muconate. 2-Hydroxy-5-methyl-cis,cis-muconic semialdehyde + NAD+ + H2O <=> 2-Hydroxy-5-methyl-cis,cis-muconate + NADH + H+ (R05353, EC 1.2.1.85). Catalysed by aminomuconate-semialdehyde/2-hydroxymuconate-6-semialdehyde dehydrogenase: aldH8A1.
* 2-Hydroxy-5-methyl-cis,cis-muconate <=> 2-Oxo-5-methyl-cis-muconate (R05389, EC 5.3.2.6). Catalysed by 4-oxalocrotonate tautomerase: LA76x_0307.
* trans-Cinnamate => cis-3-(3-Carboxyethenyl)-3,5-cyclohexadiene-1,2-diol. trans-Cinnamate + Oxygen + NADH + H+ <=> cis-3-(3-Carboxyethenyl)-3,5-cyclohexadiene-1,2-diol + NAD+ (R06783, EC 1.14.12.19). Catalysed by 3-phenylpropionate/trans-cinnamate dioxygenase ferredoxin component: bnzC (LA76x_1616).
* 2-Oxo-2,3-dihydrofuran-5-acetate => 3-Oxoadipate. 2-Oxo-2,3-dihydrofuran-5-acetate + H2O <=> 3-Oxoadipate (R02991, EC 3.1.1.24). Catalysed by 3-oxoadipate enol-lactonase: pcaD (LA76x_0670).
* 3,4-Dihydroxybenzoate => 3-Carboxy-cis,cis-muconate. 3,4-Dihydroxybenzoate + Oxygen <=> 3-Carboxy-cis,cis-muconate (R01631, EC 1.13.11.3). Catalysed by protocatechuate 3,4-dioxygenase, beta subunit: LA76x_0546.
* Cyclohexanone => epsilon-Caprolactone. Cyclohexanone + Oxygen + NADPH + H+ <=> epsilon-Caprolactone + NADP+ + H2O (R02231, EC 1.14.13.22). Catalysed by cyclohexanone monooxygenase: chnB (LA76x_3343).
* epsilon-Caprolactone => 6-Hydroxyhexanoic acid. epsilon-Caprolactone + H2O <=> 6-Hydroxyhexanoic acid (R03751, EC 3.1.1.17). Catalysed by gluconolactonase: LA76x_4476.
* Phenylpropanoate => cis-3-(Carboxy-ethyl)-3,5-cyclo-hexadiene-1,2-diol. Phenylpropanoate + Oxygen + NADH + H+ <=> cis-3-(Carboxy-ethyl)-3,5-cyclo-hexadiene-1,2-diol + NAD+ (R06782, EC 1.14.12.19). Catalysed by 3-phenylpropionate/trans-cinnamate dioxygenase ferredoxin component: bnzC.
* 1-Hydroxymethylnaphthalene => 1-Naphthaldehyde. 1-Hydroxymethylnaphthalene + NAD+ <=> 1-Naphthaldehyde + NADH + H+ (R06917, EC 1.1.1.1). Catalysed by S-(hydroxymethyl)glutathione dehydrogenase / alcohol dehydrogenase: LA76x_4540; alcohol dehydrogenase, propanol-preferring: adhA (LA76x_2914).
* (2-Naphthyl)methanol => 2-Naphthaldehyde. (2-Naphthyl)methanol + NAD+ <=> 2-Naphthaldehyde + NADH + H+ (R06927, EC 1.1.1.1). Catalysed by S-(hydroxymethyl)glutathione dehydrogenase / alcohol dehydrogenase: LA76x_4540; alcohol dehydrogenase, propanol-preferring: adhA.
